ubiquinol-9 biosynthesis (eukaryotic) in Vitis vinifera
Subsystem of Vitis_vinifera_SEED_model (dengxiao01/model_contorl), a genome-scale metabolic model of Vitis vinifera. It holds 3 reactions and 1 gene.
The model file names no subsystems; reactions are grouped by the subsystem or pathway that their identifiers have in BiGG, VMH, KEGG or MetaCyc, so a group may be only a fragment of its pathway.

reaction | equation | compartment | EC | gene rule | PMID
RXN-9278 | NADPH + O2 + H+ + Nonaprenyl-4-hydroxybenzoate => H2O + NADP + 3,4-dihydroxy-5-all-trans-nonaprenylbenzoate | mitochondria_0 | 1.14.13.- | GSVIVT01012536001 | -
3-nonaprenyl-4,5-dihydroxybenzoate methyltransferase | S-Adenosyl-L-methionine + 3,4-dihydroxy-5-all-trans-nonaprenylbenzoate <=> S-Adenosyl-homocysteine + H+ + 3-(3,7,11,15,19,23-nonamethyltetracosa-2,6,10,14,18,22-hexaenyl) -4-hydroxy-5-methoxy-benzoic acid | mitochondria_0 | 2.1.1.114 | unknown gene | -
RXN-9284 | H+ + 3-(3,7,11,15,19,23-nonamethyltetracosa-2,6,10,14,18,22-hexaenyl) -4-hydroxy-5-methoxy-benzoic acid => CO2 + 2-methoxy-6-(all-trans-nonaprenyl)phenol | mitochondria_0 | 4.1.1.- | unknown gene | -